One subsystem of AGORA2 Lachnospira nov ERR1203977, a genome-scale metabolic model of Lachnospira nov ERR1203977, version 2.01: 7 reactions and 10 genes.
Reactions are grouped by the subsystem they have in other AGORA2 strains.

- 5-amino-1-(5-phospho-D-ribosyl)imidazole + H2O => 4-Amino-5-hydroxymethyl-2-methylpyrimidine + glycolaldehyde + 0.5 O2 + phosphate in the cytoplasm. 4-amino-5-hydroxymethyl-2-methylpyrimidine synthetase, encoded by ERR1203977.contigs.RAST.CDS.1516.
- 4-Amino-5-hydroxymethyl-2-methylpyrimidine + ATP => 4-Amino-2-methyl-5-phosphomethylpyrimidine + ADP + H+ in the cytoplasm. hydroxymethylpyrimidine kinase (ATP) (EC 2.7.1.49), encoded by ERR1203977.contigs.RAST.CDS.695 or ERR1203977.contigs.RAST.CDS.456.
- 4-Amino-2-methyl-5-phosphomethylpyrimidine + ATP => 2-Methyl-4-amino-5-hydroxymethylpyrimidine diphosphate + ADP in the cytoplasm. phosphomethylpyrimidine kinase (EC 2.7.4.7), encoded by ERR1203977.contigs.RAST.CDS.456 or ERR1203977.contigs.RAST.CDS.695.
- 2-Methyl-4-amino-5-hydroxymethylpyrimidine diphosphate + 4-Methyl-5-(2-phosphoethyl)-thiazole + H+ => Diphosphate + Thiamin monophosphate in the cytoplasm. thiamine-phosphate diphosphorylase (EC 2.5.1.3), encoded by ERR1203977.contigs.RAST.CDS.2234.
- 5-amino-1-(5-phospho-D-ribosyl)imidazole + H2O + NAD+ => 4-Amino-2-methyl-5-phosphomethylpyrimidine + 2 Formate + 3 H+ + NADH in the cytoplasm. 4-amino-2-methyl-5-phosphomethylpyrimidine synthetase, no gene assigned.
- ATP + L-cysteine + 1-deoxy-D-xylulose 5-phosphate + L-tyrosine => 4-Hydroxy-benzyl alcohol + 4-Methyl-5-(2-phosphoethyl)-thiazole + L-alanine + AMP + CO2 + H2O + H+ + Diphosphate in the cytoplasm. thiazole phosphate synthesis, encoded by (ERR1203977.contigs.RAST.CDS.804 or ERR1203977.contigs.RAST.CDS.838 or ERR1203977.contigs.RAST.CDS.2232) and unknown genes and ERR1203977.contigs.RAST.CDS.389 and unknown gene and ERR1203977.contigs.RAST.CDS.1039.
- ATP + Thiamin => AMP + H+ + Thiamine diphosphate in the cytoplasm. Thiamin Pyrophosphokinase (Ec 2.7.6.2), encoded by ERR1203977.contigs.RAST.CDS.1648.

Subsystem: Thiamine metabolism